formaldehyde assimilation II (assimilatory RuMP Cycle) in an organism or community that the file does not name
Subsystem of SRR22360824_bin.10 (ParkinsonLab/Chicken_microbiome), a genome-scale metabolic model of an organism or community that the file does not name. It holds 18 reactions and 3 genes.

reaction | equation | compartment | EC | gene rule | PMID
ATP:D-fructose-6-phosphate 1-phosphotransferase | ATP + D-fructose-6-phosphate => H+ + ADP + D-fructose-1,6-bisphosphate | cytosol | 2.7.1.11 | k141_91429_1574_633 | -
CTP:D-fructose-6-phosphate 1-phosphotransferase | CTP + D-fructose-6-phosphate => H+ + CDP + D-fructose-1,6-bisphosphate | cytosol | 2.7.1.11 | k141_91429_1574_633 | -
UTP:D-fructose-6-phosphate 1-phosphotransferase | UTP + D-fructose-6-phosphate => H+ + UDP + D-fructose-1,6-bisphosphate | cytosol | 2.7.1.11 | k141_91429_1574_633 | -
ITP:D-fructose-6-phosphate 1-phosphotransferase | ITP + D-fructose-6-phosphate => H+ + IDP + D-fructose-1,6-bisphosphate | cytosol | 2.7.1.11 | k141_91429_1574_633 | -
D-Ribulose-5-phosphate 3-epimerase | D-Ribulose5-phosphate <=> D-Xylulose5-phosphate | cytosol | 5.1.3.1 | k141_62389_1284_1925 | -
ATP:Sedoheptulose 7-phosphate 1-phosphotransferase | ATP + Sedoheptulose7-phosphate => H+ + ADP + Sedoheptulose 1,7-bisphosphate | cytosol | 2.7.1.11 | k141_91429_1574_633 | -
CTP:Sedoheptulose 7-phosphate 1-phosphotransferase | CTP + Sedoheptulose7-phosphate => H+ + CDP + Sedoheptulose 1,7-bisphosphate | cytosol | 2.7.1.11 | k141_91429_1574_633 | -
UTP:Sedoheptulose 7-phosphate 1-phosphotransferase | UTP + Sedoheptulose7-phosphate => H+ + UDP + Sedoheptulose 1,7-bisphosphate | cytosol | 2.7.1.11 | k141_91429_1574_633 | -
ITP:Sedoheptulose 7-phosphate 1-phosphotransferase | ITP + Sedoheptulose7-phosphate => H+ + IDP + Sedoheptulose 1,7-bisphosphate | cytosol | 2.7.1.11 | k141_91429_1574_633 | -
ATP:D-tagatose-6-phosphate 1-phosphotransferase | ATP + D-Tagatose 6-phosphate => H+ + ADP + D-Tagatose 1,6-biphosphate | cytosol | 2.7.1.11 | k141_78029_1281_2171 or k141_91429_1574_633 | -
CTP:D-Tagatose 6-phosphate 1-phosphotransferase | CTP + D-Tagatose 6-phosphate => H+ + CDP + D-Tagatose 1,6-biphosphate | cytosol | 2.7.1.11 | k141_91429_1574_633 | -
UTP:D-Tagatose 6-phosphate 1-phosphotransferase | UTP + D-Tagatose 6-phosphate => H+ + UDP + D-Tagatose 1,6-biphosphate | cytosol | 2.7.1.11 | k141_91429_1574_633 | -
ITP:D-Tagatose 6-phosphate 1-phosphotransferase | ITP + D-Tagatose 6-phosphate => H+ + IDP + D-Tagatose 1,6-biphosphate | cytosol | 2.7.1.11 | k141_91429_1574_633 | -
CTP:D-fructose-6-phosphate 1-phosphotransferase | CTP + 6-O-phosphonato-beta-D-fructofuranose => H+ + CDP + 1,6-di-O-phosphonato-beta-D-fructofuranose | cytosol | 2.7.1.11 | k141_91429_1574_633 | -
UTP:D-fructose-6-phosphate 1-phosphotransferase | UTP + 6-O-phosphonato-beta-D-fructofuranose => H+ + UDP + 1,6-di-O-phosphonato-beta-D-fructofuranose | cytosol | 2.7.1.11 | k141_91429_1574_633 | -
ITP:D-fructose-6-phosphate 1-phosphotransferase | ITP + 6-O-phosphonato-beta-D-fructofuranose => H+ + IDP + 1,6-di-O-phosphonato-beta-D-fructofuranose | cytosol | 2.7.1.11 | k141_91429_1574_633 | -
ATP:D-fructose-6-phosphate 1-phosphotransferase | ATP + 6-O-phosphonato-beta-D-fructofuranose => H+ + ADP + 1,6-di-O-phosphonato-beta-D-fructofuranose | cytosol | 2.7.1.11 | k141_91429_1574_633 | -
Ribulose Phosphate 3 Epimerase | L-ribulose-5-phosphate <=> L-Xylulose 5-phosphate | cytosol | 5.1.3.1 | k141_62389_1284_1925 | -